One subsystem of AGORA2 Streptococcus pneumoniae GA02714, a genome-scale metabolic model of Streptococcus pneumoniae GA02714, version 2.01: 13 reactions and 18 genes.

- N-acetylneuraminate -> N-acetyl-D-mannosamine + Pyruvate in the cytosol. N-Acetylneuraminate lyase (EC 4.1.3.3), encoded by CN53_RS11935 or CN53_RS10290.
- N-acetyl-D-mannosamine + ATP -> N-acetyl-D-mannosamine 6-phosphate(2-) + ADP + H+ in the cytosol. N-Acetyl-D-Mannosamine Kinase (EC 2.7.1.60), encoded by CN53_RS11930 or CN53_RS10265 or CN53_RS14415.
- N-acetyl-D-mannosamine 6-phosphate(2-) <-> N-acetyl-D-glucosamine 6-phosphate(2-) in the cytosol. N-acetylmannosamine 6-phosphate epimerase (EC 5.1.3.9), encoded by CN53_RS11970 or CN53_RS10295.
- N-acetyl-D-glucosamine 6-phosphate(2-) + H2O -> Acetate + D-Glucosamine 6-phosphate in the cytosol. N-Acetylglucosamine-6-Phosphate Deacetylase (EC 3.5.1.25), encoded by CN53_RS13785.
- D-Glucosamine 6-phosphate + H2O -> D-Fructose 6-phosphate + Ammonium in the cytosol. Glucosamine-6-Phosphate Deaminase (EC 3.5.99.6), encoded by CN53_RS10700.
- D-Fructose 6-phosphate + L-glutamine -> D-Glucosamine 6-phosphate + L-glutamate in the cytosol. Glutamine-Fructose-6-Phosphate Transaminase (EC 2.6.1.16), encoded by 760744.3.320.peg.
- N,N-diacetylchitobiose + H2O <-> 2 N-acetyl-D-glucosamine in the cytosol. Hexosaminidase (EC 3.2.1.52), encoded by CN53_RS04200.
- N-acetylneuraminate + CTP -> CMP-N-acetyl-beta-neuraminate(2-) + Diphosphate in the cytosol. CMP Sialic Acid Synthase (EC 2.7.7.43), encoded by CN53_RS10800.
- N-Acetyl-D-glucosamine 1-phosphate + H+ + UTP -> Diphosphate + UDP-N-acetyl-alpha-D-glucosamine(2-) in the cytosol. UDP-N-Acetylglucosamine Diphosphorylase (EC 2.7.7.23), encoded by 760744.3.1054_5_4.peg.
- UDP-N-acetyl-alpha-D-glucosamine(2-) <-> UDP-N-acetyl-D-mannosamine in the cytosol. UDP-N-acetylglucosamine 2-epimerase (EC 5.1.3.14), no gene assigned.
- UDP-N-acetyl-D-mannosamine + Undecaprenyl diphospho N-acetyl-glucosamine <-> N-Acetyl-beta-D-mannosaminyl-1,4-N-acetyl-D- glucosaminyldiphosphoundecaprenol + H+ + UDP in the cytosol. beta-1,4-N-acetylmannosaminyltransferase (EC 2.4.1.187), no gene assigned.
- UDP-N-acetyl-alpha-D-glucosamine(2-) <-> UDP-N-acetyl-D-galactosamine(2-) in the cytosol. UDP-N-Acetylglucosamine 4-Epimerase (EC 5.1.3.7), encoded by CN53_RS12610 or CN53_RS12790 or CN53_RS11580.
- Phosphoenolpyruvate + UDP-N-acetyl-alpha-D-glucosamine(2-) <-> phosphate + UDP-N-acetyl-3-O-(1-carboxyvinyl)-D-glucosamine in the cytosol. UDP-N-acetylglucosamine 1-carboxyvinyltransferase (EC 2.5.1.7), encoded by CN53_RS13280 or CN53_RS09145.

Subsystem: Aminosugar metabolism